Lysine degradation in Fervidobacterium nodosum (strain ATCC 35602 / DSM 5306 / Rt17-B1)
Subsystem of Path2Models BMID000000141605, a genome-scale metabolic model of Fervidobacterium nodosum (strain ATCC 35602 / DSM 5306 / Rt17-B1). It holds 8 reactions and 8 genes.
The model assigns no subsystems; reactions are grouped by the KEGG pathway of their KEGG reaction, so a group may be only a fragment of its pathway. Arrows are two-way because the pipeline did not curate directions.

- CoA + acetoacetyl-CoA(4-) <-> 2 acetyl-CoA(4-) in the intracellular. Acetyl-CoA:acetyl-CoA C-acetyltransferase (EC 2.3.1.16, 2.3.1.9), encoded by Fnod_0314.
- L-lysinium(1+) <-> (3S)-3,6-diammoniohexanoate in the intracellular. L-Lysine 2,3-aminomutase (EC 5.4.3.2), encoded by Fnod_0207 or MetaCyc_GC5M_210_MONOMER.
- (3S)-3,6-diammoniohexanoate <-> (3S,5S)-3,5-diammoniohexanoate in the intracellular. (3S)-3,6-Diaminohexanoate 5,6-aminomutase (EC 5.4.3.3), encoded by Fnod_0203 or MetaCyc_GC5M_206_MONOMER.
- H(+) + NADH(2-) + NH4(+) + (5S)-5-amino-3-oxohexanoic acid zwitterion <-> (3S,5S)-3,5-diammoniohexanoate + H2O + NAD(+) in the intracellular. L-erythro-3,5-diaminohexanoate:NAD+ oxidoreductase (deaminating) (EC 1.4.1.11, 1.4.1.-), encoded by MetaCyc_GC5M_211_MONOMER.
- H(+) + NADH(2-) + crotonoyl-CoA(4-) <-> butanoyl-CoA + NAD(+) in the intracellular. Butanoyl-CoA:(acceptor) 2,3-oxidoreductase (EC 1.3.1.44, 1.3.8.1, 1.3.99.2), encoded by Fnod_0585.
- H2O + crotonoyl-CoA(4-) <-> (S)-3-hydroxybutanoyl-CoA(4-) in the intracellular. (S)-3-Hydroxybutanoyl-CoA hydro-lyase (EC 4.2.1.-, 4.2.1.116, 4.2.1.17, 4.2.1.55), no gene assigned.
- NH4(+) + crotonoyl-CoA(4-) <-> L-3-aminobutanoyl-CoA(3-) in the intracellular. L-3-Aminobutyryl-CoA ammonia-lyase (EC 4.3.1.14), encoded by MetaCyc_GC5M_213_MONOMER.
- D-lysinium(1+) <-> 2,5-diammoniohexanoate in the intracellular. D-2,6-Diaminohexanoic acid 5,6-aminomutase (EC 5.4.3.4), encoded by MetaCyc_GC5M_206_MONOMER.

Genes: Fnod_0314, Fnod_0207, MetaCyc_GC5M_210_MONOMER, Fnod_0203, MetaCyc_GC5M_206_MONOMER, Fnod_0585, MetaCyc_GC5M_213_MONOMER, MetaCyc_GC5M_211_MONOMER